Cardiolipin Biosynthesis CL(a-13:0/21:0/24:0/24:0) (SMP0338821)

Organism: Mus musculus
Category: Metabolite Pathway / Metabolic

Summary:
Cardiolipin (CL) is an important component of the inner mitochondrial membrane where it constitutes about 20% of the total lipid composition. It is essential for the optimal function of numerous enzymes that are involved in mitochondrial energy metabolism (Wikipedia). Cardiolipin biosynthesis occurs mainly in the mitochondria, but there also exists an alternative synthesis route for CDP-diacylglycerol that takes place in the endoplasmic reticulum. This second route may supplement this pathway. All membrane-localized enzymes are coloured dark green in the image. First, dihydroxyacetone phosphate (or glycerone phosphate) from glycolysis is used by the cytosolic enzyme glycerol-3-phosphate dehydrogenase [NAD(+)] to synthesize sn-glycerol 3-phosphate. Second, the mitochondrial outer membrane enzyme glycerol-3-phosphate acyltransferase esterifies an acyl-group to the sn-1 position of sn-glycerol 3-phosphate to form 1-acyl-sn-glycerol 3-phosphate (lysophosphatidic acid or LPA). Third, the enzyme 1-acyl-sn-glycerol-3-phosphate acyltransferase converts LPA into phosphatidic acid (PA or 1,2-diacyl-sn-glycerol 3-phosphate) by esterifying an acyl-group to the sn-2 position of the glycerol backbone. PA is then transferred to the inner mitochondrial membrane to continue cardiolipin synthesis. Fourth, magnesium-dependent phosphatidate cytidylyltransferase catalyzes the conversion of PA into CDP-diacylglycerol. Fifth, CDP-diacylglycerol--glycerol-3-phosphate 3-phosphatidyltransferase synthesizes phosphatidylglycerophosphate (PGP). Sixth, phosphatidylglycerophosphatase and protein-tyrosine phosphatase dephosphorylates PGP to form phosphatidylglycerol (PG). Last, cardiolipin synthase catalyzes the synthesis of cardiolipin by transferring a phosphatidyl group from a second CDP-diacylglycerol to PG. It requires a divalent metal cation cofactor.

References:
PMID 3027100, PMID 3755721, PMID 3015943, PMID 1721057, PMID 16682971, PMID 16141072